# Metabolic pathways - Staphylococcus lugdunensis HKU09-01 (part 1 of 6)
KEGG pathway slg01100
Organism: Staphylococcus lugdunensis HKU09-01 (Prokaryotes > Bacteria > Bacilli > Staphylococcus)
The steps and any description are KEGG's general ones. This genome's genes are matched to them by orthology.
Class: Pathway map

Fatty acid biosynthesis, elongation (module M00083, complete in this genome)
Step 1: Acetyl-[acyl-carrier protein] + Malonyl-[acyl-carrier protein] <=> Acetoacetyl-[acp]. Acetyl-[acyl-carrier protein] + Malonyl-[acyl-carrier protein] <=> Acetoacetyl-[acp] + CO2 + Acyl-carrier protein (R04355, EC 2.3.1.179). Catalysed by 3-oxoacyl-[acyl-carrier-protein] synthase II: SLGD_01881.
Step 2: Acetoacetyl-[acp] <=> (3R)-3-Hydroxybutanoyl-[acyl-carrier protein]. (3R)-3-Hydroxybutanoyl-[acyl-carrier protein] + NADP+ <=> Acetoacetyl-[acp] + NADPH + H+ (R04533, EC 1.1.1.100). Catalysed by 3-oxoacyl-[acyl-carrier protein] reductase: SLGD_00216, SLGD_00219, SLGD_00349, SLGD_01614, SLGD_01675.
Step 3: (3R)-3-Hydroxybutanoyl-[acyl-carrier protein] <=> But-2-enoyl-[acyl-carrier protein]. (3R)-3-Hydroxybutanoyl-[acyl-carrier protein] <=> But-2-enoyl-[acyl-carrier protein] + H2O (R04428, EC 4.2.1.59). Catalysed by 3-hydroxyacyl-[acyl-carrier-protein] dehydratase: SLGD_00924.
Step 4: But-2-enoyl-[acyl-carrier protein] <=> Butyryl-[acp]. Butyryl-[acp] + NAD+ <=> But-2-enoyl-[acyl-carrier protein] + NADH + H+ (R04429, EC 1.3.1.9). Catalysed by enoyl-[acyl-carrier protein] reductase I: SLGD_01858. Alternatively: Butyryl-[acp] + NADP+ <=> But-2-enoyl-[acyl-carrier protein] + NADPH + H+ (R04430, EC 1.3.1.10). Catalysed by enoyl-[acyl-carrier protein] reductase I: SLGD_01858.
Step 5: Butyryl-[acp] + Malonyl-[acyl-carrier protein] <=> 3-Oxohexanoyl-[acp]. Butyryl-[acp] + Malonyl-[acyl-carrier protein] <=> 3-Oxohexanoyl-[acp] + CO2 + Acyl-carrier protein (R04952, EC 2.3.1.179). Catalysed by 3-oxoacyl-[acyl-carrier-protein] synthase II: SLGD_01881.
Step 6: 3-Oxohexanoyl-[acp] <=> (3R)-3-Hydroxyhexanoyl-[acyl-carrier protein]. (3R)-3-Hydroxyhexanoyl-[acyl-carrier protein] + NADP+ <=> 3-Oxohexanoyl-[acp] + NADPH + H+ (R04953, EC 1.1.1.100). Catalysed by 3-oxoacyl-[acyl-carrier protein] reductase: SLGD_00216, SLGD_00219, SLGD_00349, SLGD_01614, SLGD_01675.
Step 7: (3R)-3-Hydroxyhexanoyl-[acyl-carrier protein] <=> trans-Hex-2-enoyl-[acp]. (3R)-3-Hydroxyhexanoyl-[acyl-carrier protein] <=> trans-Hex-2-enoyl-[acp] + H2O (R04954, EC 4.2.1.59). Catalysed by 3-hydroxyacyl-[acyl-carrier-protein] dehydratase: SLGD_00924.
Step 8: trans-Hex-2-enoyl-[acp] <=> Hexanoyl-[acp]. Hexanoyl-[acp] + NAD+ <=> trans-Hex-2-enoyl-[acp] + NADH + H+ (R04955, EC 1.3.1.9). Catalysed by enoyl-[acyl-carrier protein] reductase I: SLGD_01858. Alternatively: Hexanoyl-[acp] + NADP+ <=> trans-Hex-2-enoyl-[acp] + NADPH + H+ (R04956, EC 1.3.1.10). Catalysed by enoyl-[acyl-carrier protein] reductase I: SLGD_01858.
Step 9: Hexanoyl-[acp] + Malonyl-[acyl-carrier protein] <=> 3-Oxooctanoyl-[acp]. Hexanoyl-[acp] + Malonyl-[acyl-carrier protein] <=> 3-Oxooctanoyl-[acp] + CO2 + Acyl-carrier protein (R04957, EC 2.3.1.179). Catalysed by 3-oxoacyl-[acyl-carrier-protein] synthase II: SLGD_01881.
Step 10: 3-Oxooctanoyl-[acp] <=> (3R)-3-Hydroxyoctanoyl-[acyl-carrier protein]. (3R)-3-Hydroxyoctanoyl-[acyl-carrier protein] + NADP+ <=> 3-Oxooctanoyl-[acp] + NADPH + H+ (R04536, EC 1.1.1.100). Catalysed by 3-oxoacyl-[acyl-carrier protein] reductase: SLGD_00216, SLGD_00219, SLGD_00349, SLGD_01614, SLGD_01675.
Step 11: (3R)-3-Hydroxyoctanoyl-[acyl-carrier protein] <=> trans-Oct-2-enoyl-[acp]. (3R)-3-Hydroxyoctanoyl-[acyl-carrier protein] <=> trans-Oct-2-enoyl-[acp] + H2O (R04537, EC 4.2.1.59). Catalysed by 3-hydroxyacyl-[acyl-carrier-protein] dehydratase: SLGD_00924.
Step 12: trans-Oct-2-enoyl-[acp] <=> Octanoyl-[acp]. Octanoyl-[acp] + NAD+ <=> trans-Oct-2-enoyl-[acp] + NADH + H+ (R04958, EC 1.3.1.9). Catalysed by enoyl-[acyl-carrier protein] reductase I: SLGD_01858. Alternatively: Octanoyl-[acp] + NADP+ <=> trans-Oct-2-enoyl-[acp] + NADPH + H+ (R04959, EC 1.3.1.10). Catalysed by enoyl-[acyl-carrier protein] reductase I: SLGD_01858.
Step 13: Octanoyl-[acp] + Malonyl-[acyl-carrier protein] <=> 3-Oxodecanoyl-[acp]. Octanoyl-[acp] + Malonyl-[acyl-carrier protein] <=> 3-Oxodecanoyl-[acp] + CO2 + Acyl-carrier protein (R04960, EC 2.3.1.179). Catalysed by 3-oxoacyl-[acyl-carrier-protein] synthase II: SLGD_01881.
Step 14: 3-Oxodecanoyl-[acp] <=> (3R)-3-Hydroxydecanoyl-[acyl-carrier protein]. (3R)-3-Hydroxydecanoyl-[acyl-carrier protein] + NADP+ <=> 3-Oxodecanoyl-[acp] + NADPH (R04534, EC 1.1.1.100). Catalysed by 3-oxoacyl-[acyl-carrier protein] reductase: SLGD_00216, SLGD_00219, SLGD_00349, SLGD_01614, SLGD_01675.
Step 15: (3R)-3-Hydroxydecanoyl-[acyl-carrier protein] <=> trans-Dec-2-enoyl-[acp]. (3R)-3-Hydroxydecanoyl-[acyl-carrier protein] <=> trans-Dec-2-enoyl-[acp] + H2O (R04535, EC 4.2.1.59). Catalysed by 3-hydroxyacyl-[acyl-carrier-protein] dehydratase: SLGD_00924.
Step 16: trans-Dec-2-enoyl-[acp] <=> Decanoyl-[acp]. Decanoyl-[acp] + NAD+ <=> trans-Dec-2-enoyl-[acp] + NADH + H+ (R04961, EC 1.3.1.9). Catalysed by enoyl-[acyl-carrier protein] reductase I: SLGD_01858. Alternatively: Decanoyl-[acp] + NADP+ <=> trans-Dec-2-enoyl-[acp] + NADPH + H+ (R04962, EC 1.3.1.10). Catalysed by enoyl-[acyl-carrier protein] reductase I: SLGD_01858.
Step 17: Decanoyl-[acp] + Malonyl-[acyl-carrier protein] <=> 3-Oxododecanoyl-[acp]. Decanoyl-[acp] + Malonyl-[acyl-carrier protein] <=> 3-Oxododecanoyl-[acp] + CO2 + Acyl-carrier protein (R04963, EC 2.3.1.179). Catalysed by 3-oxoacyl-[acyl-carrier-protein] synthase II: SLGD_01881.
Step 18: 3-Oxododecanoyl-[acp] <=> (3R)-3-Hydroxydodecanoyl-[acyl-carrier protein]. (3R)-3-Hydroxydodecanoyl-[acyl-carrier protein] + NADP+ <=> 3-Oxododecanoyl-[acp] + NADPH + H+ (R04964, EC 1.1.1.100). Catalysed by 3-oxoacyl-[acyl-carrier protein] reductase: SLGD_00216, SLGD_00219, SLGD_00349, SLGD_01614, SLGD_01675.
Step 19: (3R)-3-Hydroxydodecanoyl-[acyl-carrier protein] <=> trans-Dodec-2-enoyl-[acp]. (3R)-3-Hydroxydodecanoyl-[acyl-carrier protein] <=> trans-Dodec-2-enoyl-[acp] + H2O (R04965, EC 4.2.1.59). Catalysed by 3-hydroxyacyl-[acyl-carrier-protein] dehydratase: SLGD_00924.
Step 20: trans-Dodec-2-enoyl-[acp] <=> Dodecanoyl-[acyl-carrier protein]. Dodecanoyl-[acyl-carrier protein] + NAD+ <=> trans-Dodec-2-enoyl-[acp] + NADH + H+ (R04724, EC 1.3.1.9). Catalysed by enoyl-[acyl-carrier protein] reductase I: SLGD_01858. Alternatively: Dodecanoyl-[acyl-carrier protein] + NADP+ <=> trans-Dodec-2-enoyl-[acp] + NADPH + H+ (R04725, EC 1.3.1.10). Catalysed by enoyl-[acyl-carrier protein] reductase I: SLGD_01858.
Step 21: Dodecanoyl-[acyl-carrier protein] + Malonyl-[acyl-carrier protein] <=> 3-Oxotetradecanoyl-[acp]. Dodecanoyl-[acyl-carrier protein] + Malonyl-[acyl-carrier protein] <=> 3-Oxotetradecanoyl-[acp] + CO2 + Acyl-carrier protein (R04726, EC 2.3.1.179). Catalysed by 3-oxoacyl-[acyl-carrier-protein] synthase II: SLGD_01881.
Step 22: 3-Oxotetradecanoyl-[acp] <=> (3R)-3-Hydroxytetradecanoyl-[acyl-carrier protein]. (3R)-3-Hydroxytetradecanoyl-[acyl-carrier protein] + NADP+ <=> 3-Oxotetradecanoyl-[acp] + NADPH + H+ (R04566, EC 1.1.1.100). Catalysed by 3-oxoacyl-[acyl-carrier protein] reductase: SLGD_00216, SLGD_00219, SLGD_00349, SLGD_01614, SLGD_01675.
Step 23: (3R)-3-Hydroxytetradecanoyl-[acyl-carrier protein] <=> trans-Tetradec-2-enoyl-[acp]. (3R)-3-Hydroxytetradecanoyl-[acyl-carrier protein] <=> trans-Tetradec-2-enoyl-[acp] + H2O (R04568, EC 4.2.1.59). Catalysed by 3-hydroxyacyl-[acyl-carrier-protein] dehydratase: SLGD_00924.
Step 24: trans-Tetradec-2-enoyl-[acp] <=> Tetradecanoyl-[acp]. Tetradecanoyl-[acp] + NAD+ <=> trans-Tetradec-2-enoyl-[acp] + NADH + H+ (R04966, EC 1.3.1.9). Catalysed by enoyl-[acyl-carrier protein] reductase I: SLGD_01858. Alternatively: Tetradecanoyl-[acp] + NADP+ <=> trans-Tetradec-2-enoyl-[acp] + NADPH + H+ (R04967, EC 1.3.1.10). Catalysed by enoyl-[acyl-carrier protein] reductase I: SLGD_01858.
Step 25: Tetradecanoyl-[acp] + Malonyl-[acyl-carrier protein] <=> 3-Oxohexadecanoyl-[acp]. Tetradecanoyl-[acp] + Malonyl-[acyl-carrier protein] <=> 3-Oxohexadecanoyl-[acp] + CO2 + Acyl-carrier protein (R04968, EC 2.3.1.179). Catalysed by 3-oxoacyl-[acyl-carrier-protein] synthase II: SLGD_01881.
Step 26: 3-Oxohexadecanoyl-[acp] <=> (3R)-3-Hydroxypalmitoyl-[acyl-carrier protein]. (3R)-3-Hydroxypalmitoyl-[acyl-carrier protein] + NADP+ <=> 3-Oxohexadecanoyl-[acp] + NADPH + H+ (R04543, EC 1.1.1.100). Catalysed by 3-oxoacyl-[acyl-carrier protein] reductase: SLGD_00216, SLGD_00219, SLGD_00349, SLGD_01614, SLGD_01675.
Step 27: (3R)-3-Hydroxypalmitoyl-[acyl-carrier protein] <=> trans-Hexadec-2-enoyl-[acp]. (3R)-3-Hydroxypalmitoyl-[acyl-carrier protein] <=> trans-Hexadec-2-enoyl-[acp] + H2O (R04544, EC 4.2.1.59). Catalysed by 3-hydroxyacyl-[acyl-carrier-protein] dehydratase: SLGD_00924.
Step 28: trans-Hexadec-2-enoyl-[acp] <=> Hexadecanoyl-[acp]. Hexadecanoyl-[acp] + NAD+ <=> trans-Hexadec-2-enoyl-[acp] + NADH + H+ (R04969, EC 1.3.1.9). Catalysed by enoyl-[acyl-carrier protein] reductase I: SLGD_01858. Alternatively: Hexadecanoyl-[acp] + NADP+ <=> trans-Hexadec-2-enoyl-[acp] + NADPH + H+ (R04970, EC 1.3.1.10). Catalysed by enoyl-[acyl-carrier protein] reductase I: SLGD_01858.

Citrate cycle (TCA cycle, Krebs cycle) (module M00009, complete in this genome)
Step 1: Acetyl-CoA + Oxaloacetate <=> Citrate. Citrate + CoA <=> Acetyl-CoA + H2O + Oxaloacetate (R00351, EC 2.3.3.1, 2.3.3.5). Catalysed by citrate synthase: SLGD_01234.
Step 2: Citrate <=> Isocitrate. Citrate <=> cis-Aconitate + H2O (R01325, EC 4.2.1.3). Catalysed by aconitate hydratase: SLGD_01549. Then: Isocitrate <=> cis-Aconitate + H2O (R01900, EC 4.2.1.3). Catalysed by aconitate hydratase: SLGD_01549. Alternatively: Citrate <=> Isocitrate (R01324, EC 4.2.1.3). Catalysed by aconitate hydratase: SLGD_01549.
Step 3: Isocitrate <=> 2-Oxoglutarate. Isocitrate + NADP+ <=> Oxalosuccinate + NADPH + H+ (R01899, EC 1.1.1.42). Catalysed by isocitrate dehydrogenase: SLGD_01235. Then: Oxalosuccinate <=> 2-Oxoglutarate + CO2 (R00268, EC 1.1.1.42). Catalysed by isocitrate dehydrogenase: SLGD_01235. Alternatively: Isocitrate + NADP+ <=> 2-Oxoglutarate + CO2 + NADPH + H+ (R00267, EC 1.1.1.42). Catalysed by isocitrate dehydrogenase: SLGD_01235.
Step 4: 2-Oxoglutarate + Enzyme N6-(lipoyl)lysine => [Dihydrolipoyllysine-residue succinyltransferase] S-succinyldihydrolipoyllysine. 2-Oxoglutarate + Thiamin diphosphate <=> 3-Carboxy-1-hydroxypropyl-ThPP + CO2 (R00621, EC 1.2.4.2). Catalysed by 2-oxoglutarate dehydrogenase E1 component: SLGD_01507. Then: 3-Carboxy-1-hydroxypropyl-ThPP + Enzyme N6-(lipoyl)lysine <=> [Dihydrolipoyllysine-residue succinyltransferase] S-succinyldihydrolipoyllysine + Thiamin diphosphate (R03316, EC 1.2.4.2). Catalysed by 2-oxoglutarate dehydrogenase E1 component: SLGD_01507. Alternatively: 2-Oxoglutarate + Enzyme N6-(lipoyl)lysine <=> [Dihydrolipoyllysine-residue succinyltransferase] S-succinyldihydrolipoyllysine + CO2 (R01700, EC 1.2.4.2). Catalysed by 2-oxoglutarate dehydrogenase E1 component: SLGD_01507.
Step 5: [Dihydrolipoyllysine-residue succinyltransferase] S-succinyldihydrolipoyllysine => Succinyl-CoA + Enzyme N6-(dihydrolipoyl)lysine. Succinyl-CoA + Enzyme N6-(dihydrolipoyl)lysine <=> CoA + [Dihydrolipoyllysine-residue succinyltransferase] S-succinyldihydrolipoyllysine (R02570, EC 2.3.1.61). Catalysed by 2-oxoglutarate dehydrogenase E2 component (dihydrolipoamide succinyltransferase): SLGD_01506.
Step 6: Enzyme N6-(dihydrolipoyl)lysine <=> Enzyme N6-(lipoyl)lysine. Enzyme N6-(dihydrolipoyl)lysine + NAD+ <=> Enzyme N6-(lipoyl)lysine + NADH + H+ (R07618, EC 1.8.1.4). Catalysed by dihydrolipoyl dehydrogenase: SLGD_00229, SLGD_00513, SLGD_01397, SLGD_01779.
  Alternative to steps 4-5: 2-Oxoglutarate <=> Succinyl-CoA. 2 Reduced ferredoxin + Succinyl-CoA + CO2 + 2 H+ <=> 2 Oxidized ferredoxin + 2-Oxoglutarate + CoA (R01197, EC 1.2.7.11, 1.2.7.3). Catalysed by 2-oxoglutarate/2-oxoacid ferredoxin oxidoreductase subunit alpha: SLGD_01605; 2-oxoglutarate/2-oxoacid ferredoxin oxidoreductase subunit beta: SLGD_01604.
Step 7: Succinyl-CoA <=> Succinate. ATP + Succinate + CoA <=> ADP + Orthophosphate + Succinyl-CoA (R00405, EC 6.2.1.5). Catalysed by succinyl-CoA synthetase alpha subunit: SLGD_01649; succinyl-CoA synthetase beta subunit: SLGD_01650.
Step 8: Succinate <=> Fumarate. Quinone + Succinate <=> Hydroquinone + Fumarate (R02164, EC 1.3.5.1). Catalysed by succinate dehydrogenase flavoprotein subunit: SLGD_01734; succinate dehydrogenase iron-sulfur subunit: SLGD_01733; succinate dehydrogenase cytochrome b subunit: SLGD_01735.
Step 9: Fumarate <=> (S)-Malate. (S)-Malate <=> Fumarate + H2O (R01082, EC 4.2.1.2). Catalysed by fumarate hydratase, class II: SLGD_01110.
Step 10: (S)-Malate <=> Oxaloacetate. (S)-Malate + NAD+ <=> Oxaloacetate + NADH + H+ (R00342, EC 1.1.1.37). Catalysed by malate dehydrogenase: SLGD_02139. Alternatively: (S)-Malate + Quinone <=> Oxaloacetate + Hydroquinone (R00361, EC 1.1.5.4). Catalysed by malate dehydrogenase (quinone): SLGD_00379, SLGD_00674.

Tetrahydrofolate biosynthesis, GTP => THF (module M00126, complete in this genome)
Step 1: GTP <=> Formamidopyrimidine nucleoside triphosphate. GTP + H2O <=> Formamidopyrimidine nucleoside triphosphate (R00428, EC 3.5.4.16). Catalysed by GTP cyclohydrolase IB: SLGD_02318.
Step 2: Formamidopyrimidine nucleoside triphosphate <=> 2,5-Diaminopyrimidine nucleoside triphosphate. Formamidopyrimidine nucleoside triphosphate + H2O <=> 2,5-Diaminopyrimidine nucleoside triphosphate + Formate (R05046, EC 3.5.4.16). Catalysed by GTP cyclohydrolase IB: SLGD_02318.
Step 3: 2,5-Diaminopyrimidine nucleoside triphosphate <=> 2,5-Diamino-6-(5'-triphosphoryl-3',4'-trihydroxy-2'-oxopentyl)-amino-4-oxopyrimidine (R05048, EC 3.5.4.16). Catalysed by GTP cyclohydrolase IB: SLGD_02318.
Step 4: 2,5-Diamino-6-(5'-triphosphoryl-3',4'-trihydroxy-2'-oxopentyl)-amino-4-oxopyrimidine <=> 7,8-Dihydroneopterin 3'-triphosphate. 7,8-Dihydroneopterin 3'-triphosphate + H2O <=> 2,5-Diamino-6-(5'-triphosphoryl-3',4'-trihydroxy-2'-oxopentyl)-amino-4-oxopyrimidine (R04639, EC 3.5.4.16). Catalysed by GTP cyclohydrolase IB: SLGD_02318.
Step 5: 7,8-Dihydroneopterin 3'-triphosphate <=> Dihydroneopterin phosphate. Reaction R04638. No gene is listed for this step.
Step 6: Dihydroneopterin phosphate <=> 7,8-Dihydroneopterin. Reaction R04621. No gene is listed for this step.
  Alternative to steps 5-6: 7,8-Dihydroneopterin 3'-triphosphate <=> 7,8-Dihydroneopterin. 7,8-Dihydroneopterin 3'-triphosphate + 3 H2O <=> 7,8-Dihydroneopterin + 3 Orthophosphate (R04620, EC 3.1.3.1). Catalysed by alkaline phosphatase: SLGD_00339.
Step 7: 7,8-Dihydroneopterin <=> 6-(Hydroxymethyl)-7,8-dihydropterin. 7,8-Dihydroneopterin <=> Glycolaldehyde + 6-(Hydroxymethyl)-7,8-dihydropterin (R03504, EC 4.1.2.25). Catalysed by 7,8-dihydroneopterin aldolase/epimerase/oxygenase: SLGD_02393.
Step 8: 6-(Hydroxymethyl)-7,8-dihydropterin <=> 6-Hydroxymethyl-7,8-dihydropterin diphosphate. ATP + 6-(Hydroxymethyl)-7,8-dihydropterin <=> AMP + 6-Hydroxymethyl-7,8-dihydropterin diphosphate (R03503, EC 2.7.6.3). Catalysed by 2-amino-4-hydroxy-6-hydroxymethyldihydropteridine diphosphokinase: SLGD_02392.
Step 9: From the product of step 7: 6-(Hydroxymethyl)-7,8-dihydropterin <=> Dihydropteroate. 6-(Hydroxymethyl)-7,8-dihydropterin + 4-Aminobenzoate <=> Dihydropteroate + H2O (R03066, EC 2.5.1.15). Catalysed by dihydropteroate synthase: SLGD_02394.
Step 10: From the product of step 8: 6-Hydroxymethyl-7,8-dihydropterin diphosphate <=> Dihydropteroate. 6-Hydroxymethyl-7,8-dihydropterin diphosphate + 4-Aminobenzoate <=> Diphosphate + Dihydropteroate (R03067, EC 2.5.1.15). Catalysed by dihydropteroate synthase: SLGD_02394.
Step 11: Dihydropteroate <=> Dihydrofolate. ATP + Dihydropteroate + L-Glutamate <=> ADP + Orthophosphate + Dihydrofolate (R02237, EC 6.3.2.12, 6.3.2.17). Catalysed by dihydrofolate synthase / folylpolyglutamate synthase: SLGD_01266.
Step 12: Dihydrofolate <=> Tetrahydrofolate. Tetrahydrofolate + NAD+ <=> Dihydrofolate + NADH + H+ (R00936, EC 1.5.1.3). Catalysed by dihydrofolate reductase: SLGD_01519. Alternatively: Tetrahydrofolate + NADP+ <=> Dihydrofolate + NADPH + H+ (R00939, EC 1.5.1.3). Catalysed by dihydrofolate reductase: SLGD_01519.

Pentose phosphate pathway (Pentose phosphate cycle) (module M00004, complete in this genome)
Step 1: beta-D-Glucose 6-phosphate <=> D-Glucono-1,5-lactone 6-phosphate. beta-D-Glucose 6-phosphate + NADP+ <=> D-Glucono-1,5-lactone 6-phosphate + NADPH + H+ (R02736, EC 1.1.1.363, 1.1.1.49). Catalysed by glucose-6-phosphate 1-dehydrogenase: SLGD_01408. Alternatively: beta-D-Glucose 6-phosphate + NAD+ <=> D-Glucono-1,5-lactone 6-phosphate + NADH + H+ (R10907, EC 1.1.1.363). Catalysed by glucose-6-phosphate 1-dehydrogenase: SLGD_01408.
Step 2: D-Glucono-1,5-lactone 6-phosphate <=> 6-Phospho-D-gluconate. D-Glucono-1,5-lactone 6-phosphate + H2O <=> 6-Phospho-D-gluconate (R02035, EC 3.1.1.31). Catalysed by 6-phosphogluconolactonase: SLGD_01006.
Step 3: 6-Phospho-D-gluconate <=> D-Ribulose 5-phosphate. 6-Phospho-D-gluconate + NADP+ <=> D-Ribulose 5-phosphate + CO2 + NADPH + H+ (R01528, EC 1.1.1.44). Catalysed by 6-phosphogluconate dehydrogenase: SLGD_01404. Alternatively: 6-Phospho-D-gluconate + NAD+ <=> D-Ribulose 5-phosphate + CO2 + NADH + H+ (R10221, EC 1.1.1.343). Catalysed by 6-phosphogluconate dehydrogenase: SLGD_01404.
Step 4: D-Ribulose 5-phosphate <=> D-Xylulose 5-phosphate (R01529, EC 5.1.3.1). Catalysed by ribulose-phosphate 3-epimerase: SLGD_01684.
Step 5: From the product of step 3: D-Ribulose 5-phosphate <=> D-Ribose 5-phosphate. D-Ribose 5-phosphate <=> D-Ribulose 5-phosphate (R01056, EC 5.3.1.6). Catalysed by ribose 5-phosphate isomerase A: SLGD_00698.
Step 6: D-Ribose 5-phosphate + D-Xylulose 5-phosphate <=> Sedoheptulose 7-phosphate + D-Glyceraldehyde 3-phosphate. Sedoheptulose 7-phosphate + D-Glyceraldehyde 3-phosphate <=> D-Ribose 5-phosphate + D-Xylulose 5-phosphate (R01641, EC 2.2.1.1). Catalysed by transketolase: SLGD_01556.
Step 7: Sedoheptulose 7-phosphate + D-Glyceraldehyde 3-phosphate <=> D-Erythrose 4-phosphate + D-Fructose 6-phosphate (R08575, EC 2.2.1.2). Catalysed by transaldolase: SLGD_01155.
Step 8: D-Erythrose 4-phosphate + D-Xylulose 5-phosphate <=> D-Fructose 6-phosphate + D-Glyceraldehyde 3-phosphate. D-Fructose 6-phosphate + D-Glyceraldehyde 3-phosphate <=> D-Erythrose 4-phosphate + D-Xylulose 5-phosphate (R01067, EC 2.2.1.1). Catalysed by transketolase: SLGD_01556.
Step 9: D-Fructose 6-phosphate <=> alpha-D-Glucose 6-phosphate. alpha-D-Glucose 6-phosphate <=> D-Fructose 6-phosphate (R13199, EC 5.3.1.9). Catalysed by glucose-6-phosphate isomerase: SLGD_01896.
Step 10: alpha-D-Glucose 6-phosphate <=> beta-D-Glucose 6-phosphate (R02739, EC 5.3.1.9). Catalysed by glucose-6-phosphate isomerase: SLGD_01896.

Valine/isoleucine biosynthesis, pyruvate => valine / 2-oxobutanoate => isoleucine (module M00019, complete in this genome)
Step 1: Pyruvate <=> (S)-2-Acetolactate. (S)-2-Acetolactate + CO2 <=> 2 Pyruvate (R00226, EC 2.2.1.6). Catalysed by acetolactate synthase I/II/III large subunit: SLGD_00399, SLGD_00968; acetolactate synthase I/III small subunit: SLGD_00967.
Step 2: (S)-2-Acetolactate <=> 3-Hydroxy-3-methyl-2-oxobutanoic acid (R05071, EC 1.1.1.86). Catalysed by ketol-acid reductoisomerase: SLGD_00966.
Step 3: 3-Hydroxy-3-methyl-2-oxobutanoic acid => (R)-2,3-Dihydroxy-3-methylbutanoate. (R)-2,3-Dihydroxy-3-methylbutanoate + NADP+ <=> 3-Hydroxy-3-methyl-2-oxobutanoic acid + NADPH + H+ (R04440, EC 1.1.1.86). Catalysed by ketol-acid reductoisomerase: SLGD_00966.
  Alternative to steps 2-3: (S)-2-Acetolactate => (R)-2,3-Dihydroxy-3-methylbutanoate. (R)-2,3-Dihydroxy-3-methylbutanoate + NADP+ <=> (S)-2-Acetolactate + NADPH + H+ (R04439, EC 1.1.1.86). Catalysed by ketol-acid reductoisomerase: SLGD_00966.
Step 4: (R)-2,3-Dihydroxy-3-methylbutanoate <=> 3-Methyl-2-oxobutanoic acid. (R)-2,3-Dihydroxy-3-methylbutanoate <=> 3-Methyl-2-oxobutanoic acid + H2O (R04441, EC 4.2.1.9). Catalysed by dihydroxy-acid dehydratase: SLGD_00969.
Step 5: 3-Methyl-2-oxobutanoic acid <=> L-Valine. L-Valine + 2-Oxoglutarate <=> 3-Methyl-2-oxobutanoic acid + L-Glutamate (R01214, EC 2.6.1.42). Catalysed by branched-chain amino acid aminotransferase: SLGD_02332.
Step 6: New starting compound: 2-Oxobutanoate <=> (S)-2-Aceto-2-hydroxybutanoate. Pyruvate + 2-Oxobutanoate <=> (S)-2-Aceto-2-hydroxybutanoate + CO2 (R08648, EC 2.2.1.6). Catalysed by acetolactate synthase I/II/III large subunit: SLGD_00399, SLGD_00968; acetolactate synthase I/III small subunit: SLGD_00967.
Step 7: (S)-2-Aceto-2-hydroxybutanoate <=> (R)-3-Hydroxy-3-methyl-2-oxopentanoate (R05069, EC 1.1.1.86). Catalysed by ketol-acid reductoisomerase: SLGD_00966.
Step 8: (R)-3-Hydroxy-3-methyl-2-oxopentanoate => (R)-2,3-Dihydroxy-3-methylpentanoate. (R)-2,3-Dihydroxy-3-methylpentanoate + NADP+ <=> (R)-3-Hydroxy-3-methyl-2-oxopentanoate + NADPH + H+ (R05068, EC 1.1.1.86). Catalysed by ketol-acid reductoisomerase: SLGD_00966.
Step 9: (R)-2,3-Dihydroxy-3-methylpentanoate <=> (S)-3-Methyl-2-oxopentanoic acid. (R)-2,3-Dihydroxy-3-methylpentanoate <=> (S)-3-Methyl-2-oxopentanoic acid + H2O (R05070, EC 4.2.1.9). Catalysed by dihydroxy-acid dehydratase: SLGD_00969.
Step 10: (S)-3-Methyl-2-oxopentanoic acid <=> L-Isoleucine. L-Isoleucine + 2-Oxoglutarate <=> (S)-3-Methyl-2-oxopentanoic acid + L-Glutamate (R02199, EC 2.6.1.42). Catalysed by branched-chain amino acid aminotransferase: SLGD_02332.

De novo purine biosynthesis, PRPP + glutamine => IMP (module M00048, complete in this genome)
Step 1: 5-Phospho-alpha-D-ribose 1-diphosphate + L-Glutamine <=> 5-Phosphoribosylamine. 5-Phosphoribosylamine + Diphosphate + L-Glutamate <=> L-Glutamine + 5-Phospho-alpha-D-ribose 1-diphosphate + H2O (R01072, EC 2.4.2.14). Catalysed by amidophosphoribosyltransferase: SLGD_01804.
Step 2: 5-Phosphoribosylamine <=> 5'-Phosphoribosylglycinamide. ATP + 5-Phosphoribosylamine + Glycine <=> ADP + Orthophosphate + 5'-Phosphoribosylglycinamide (R04144, EC 6.3.4.13). Catalysed by phosphoribosylamine---glycine ligase: SLGD_01800.
Step 3: 5'-Phosphoribosylglycinamide <=> 5'-Phosphoribosyl-N-formylglycinamide. 10-Formyltetrahydrofolate + 5'-Phosphoribosylglycinamide <=> Tetrahydrofolate + 5'-Phosphoribosyl-N-formylglycinamide (R04325, EC 2.1.2.2). Catalysed by phosphoribosylglycinamide formyltransferase 1: SLGD_01802.
Step 4: 5'-Phosphoribosyl-N-formylglycinamide <=> 2-(Formamido)-N1-(5'-phosphoribosyl)acetamidine. ATP + 5'-Phosphoribosyl-N-formylglycinamide + L-Glutamine + H2O <=> ADP + Orthophosphate + 2-(Formamido)-N1-(5'-phosphoribosyl)acetamidine + L-Glutamate (R04463, EC 6.3.5.3). Catalysed by phosphoribosylformylglycinamidine synthase subunit PurS: SLGD_01807; phosphoribosylformylglycinamidine synthase subunit PurQ / glutaminase: SLGD_01806; phosphoribosylformylglycinamidine synthase subunit PurL: SLGD_01805.
Step 5: 2-(Formamido)-N1-(5'-phosphoribosyl)acetamidine <=> Aminoimidazole ribotide. ATP + 2-(Formamido)-N1-(5'-phosphoribosyl)acetamidine <=> ADP + Orthophosphate + Aminoimidazole ribotide (R04208, EC 6.3.3.1). Catalysed by phosphoribosylformylglycinamidine cyclo-ligase: SLGD_01803.
Step 6: Aminoimidazole ribotide <=> 5-Carboxyamino-1-(5-phospho-D-ribosyl)imidazole. ATP + Aminoimidazole ribotide + HCO3- <=> ADP + Orthophosphate + 5-Carboxyamino-1-(5-phospho-D-ribosyl)imidazole (R07404, EC 6.3.4.18). Catalysed by 5-(carboxyamino)imidazole ribonucleotide synthase: SLGD_01809.
Step 7: 5-Carboxyamino-1-(5-phospho-D-ribosyl)imidazole <=> 1-(5-Phospho-D-ribosyl)-5-amino-4-imidazolecarboxylate (R07405, EC 5.4.99.18). Catalysed by 5-(carboxyamino)imidazole ribonucleotide mutase: SLGD_01810.
Step 8: 1-(5-Phospho-D-ribosyl)-5-amino-4-imidazolecarboxylate <=> 1-(5'-Phosphoribosyl)-5-amino-4-(N-succinocarboxamide)-imidazole. ATP + 1-(5-Phospho-D-ribosyl)-5-amino-4-imidazolecarboxylate + L-Aspartate <=> ADP + Orthophosphate + 1-(5'-Phosphoribosyl)-5-amino-4-(N-succinocarboxamide)-imidazole (R04591, EC 6.3.2.6). Catalysed by phosphoribosylaminoimidazole-succinocarboxamide synthase: SLGD_01808.
Step 9: 1-(5'-Phosphoribosyl)-5-amino-4-(N-succinocarboxamide)-imidazole <=> 1-(5'-Phosphoribosyl)-5-amino-4-imidazolecarboxamide. 1-(5'-Phosphoribosyl)-5-amino-4-(N-succinocarboxamide)-imidazole <=> Fumarate + 1-(5'-Phosphoribosyl)-5-amino-4-imidazolecarboxamide (R04559, EC 4.3.2.2). Catalysed by adenylosuccinate lyase: SLGD_01018.
Step 10: 1-(5'-Phosphoribosyl)-5-amino-4-imidazolecarboxamide <=> 1-(5'-Phosphoribosyl)-5-formamido-4-imidazolecarboxamide. 10-Formyltetrahydrofolate + 1-(5'-Phosphoribosyl)-5-amino-4-imidazolecarboxamide <=> Tetrahydrofolate + 1-(5'-Phosphoribosyl)-5-formamido-4-imidazolecarboxamide (R04560, EC 2.1.2.3). Catalysed by phosphoribosylaminoimidazolecarboxamide formyltransferase / IMP cyclohydrolase: SLGD_01801.
Step 11: 1-(5'-Phosphoribosyl)-5-formamido-4-imidazolecarboxamide <=> IMP. IMP + H2O <=> 1-(5'-Phosphoribosyl)-5-formamido-4-imidazolecarboxamide (R01127, EC 3.5.4.10). Catalysed by phosphoribosylaminoimidazolecarboxamide formyltransferase / IMP cyclohydrolase: SLGD_01801.

Glycolysis (Embden-Meyerhof pathway), glucose => pyruvate (module M00001, complete in this genome)
Step 1: alpha-D-Glucose <=> alpha-D-Glucose 6-phosphate. ATP + alpha-D-Glucose <=> ADP + alpha-D-Glucose 6-phosphate (R01786, EC 2.7.1.2). Catalysed by glucokinase: SLGD_01368.
Step 2: alpha-D-Glucose 6-phosphate <=> D-Fructose 6-phosphate. Reaction R13199 (SLGD_01896), as in step 9 of module M00004.
Step 3: D-Fructose 6-phosphate <=> D-Fructose 1,6-bisphosphate. ATP + D-Fructose 6-phosphate <=> ADP + D-Fructose 1,6-bisphosphate (R00756, EC 2.7.1.11). Catalysed by 6-phosphofructokinase 1: SLGD_01231.
Step 4: D-Fructose 1,6-bisphosphate <=> Glycerone phosphate + D-Glyceraldehyde 3-phosphate (R01068, EC 4.1.2.13). Catalysed by fructose-bisphosphate aldolase, class I: SLGD_00388; fructose-bisphosphate aldolase, class II: SLGD_00899.
Step 5: Glycerone phosphate <=> D-Glyceraldehyde 3-phosphate. D-Glyceraldehyde 3-phosphate <=> Glycerone phosphate (R01015, EC 5.3.1.1). Catalysed by triosephosphate isomerase (TIM): SLGD_02052.
Step 6: D-Glyceraldehyde 3-phosphate <=> 3-Phospho-D-glyceroyl phosphate. D-Glyceraldehyde 3-phosphate + Orthophosphate + NAD+ <=> 3-Phospho-D-glyceroyl phosphate + NADH + H+ (R01061, EC 1.2.1.12, 1.2.1.59). Catalysed by glyceraldehyde 3-phosphate dehydrogenase (phosphorylating): SLGD_02054; glyceraldehyde-3-phosphate dehydrogenase (NAD(P)+) (phosphorylating): SLGD_01241. Alternatively: D-Glyceraldehyde 3-phosphate + Orthophosphate + NADP+ <=> 3-Phospho-D-glyceroyl phosphate + NADPH + H+ (R01063, EC 1.2.1.59). Catalysed by glyceraldehyde-3-phosphate dehydrogenase (NAD(P)+) (phosphorylating): SLGD_01241.
Step 7: 3-Phospho-D-glyceroyl phosphate <=> 3-Phospho-D-glycerate. ATP + 3-Phospho-D-glycerate <=> ADP + 3-Phospho-D-glyceroyl phosphate (R01512, EC 2.7.2.3). Catalysed by phosphoglycerate kinase: SLGD_02053.
Step 8: 3-Phospho-D-glycerate <=> 2-Phospho-D-glycerate. 2-Phospho-D-glycerate <=> 3-Phospho-D-glycerate (R01518, EC 5.4.2.11, 5.4.2.12). Catalysed by 2,3-bisphosphoglycerate-dependent phosphoglycerate mutase: SLGD_00578, SLGD_02485; 2,3-bisphosphoglycerate-independent phosphoglycerate mutase: SLGD_02051.
Step 9: 2-Phospho-D-glycerate <=> Phosphoenolpyruvate. 2-Phospho-D-glycerate <=> Phosphoenolpyruvate + H2O (R00658, EC 4.2.1.11). Catalysed by enolase 1/2/3: SLGD_02050.
Step 10: Phosphoenolpyruvate <=> Pyruvate. ATP + Pyruvate <=> ADP + Phosphoenolpyruvate (R00200, EC 2.7.1.40). Catalysed by pyruvate kinase: SLGD_01232.

Methionine biosynthesis, aspartate => homoserine => methionine (module M00017, complete in this genome)
Step 1: L-Aspartate <=> 4-Phospho-L-aspartate. ATP + L-Aspartate <=> ADP + 4-Phospho-L-aspartate (R00480, EC 2.7.2.4). Catalysed by aspartate kinase: SLGD_01486, SLGD_01571.
Step 2: 4-Phospho-L-aspartate <=> L-Aspartate 4-semialdehyde. L-Aspartate 4-semialdehyde + Orthophosphate + NADP+ <=> 4-Phospho-L-aspartate + NADPH + H+ (R02291, EC 1.2.1.11). Catalysed by aspartate-semialdehyde dehydrogenase: SLGD_01487.
Step 3: L-Aspartate 4-semialdehyde <=> L-Homoserine. L-Homoserine + NAD+ <=> L-Aspartate 4-semialdehyde + NADH + H+ (R01773, EC 1.1.1.3). Catalysed by homoserine dehydrogenase: SLGD_01570. Alternatively: L-Homoserine + NADP+ <=> L-Aspartate 4-semialdehyde + NADPH + H+ (R01775, EC 1.1.1.3). Catalysed by homoserine dehydrogenase: SLGD_01570.
Step 4: L-Homoserine <=> O-Succinyl-L-homoserine. Succinyl-CoA + L-Homoserine <=> CoA + O-Succinyl-L-homoserine (R01777, EC 2.3.1.46). Catalysed by homoserine O-acetyltransferase/O-succinyltransferase: SLGD_02557.
Step 5: O-Succinyl-L-homoserine <=> L-Cystathionine. O-Succinyl-L-homoserine + L-Cysteine <=> L-Cystathionine + Succinate (R03260, EC 2.5.1.48). Catalysed by cystathionine gamma-synthase: SLGD_02500.
Step 6: From the product of step 3: L-Homoserine <=> O-Phospho-L-homoserine. ATP + L-Homoserine <=> ADP + O-Phospho-L-homoserine (R01771, EC 2.7.1.39). Catalysed by homoserine kinase: SLGD_01568.
Step 7: O-Phospho-L-homoserine <=> L-Cystathionine. Reaction R13363. No gene is listed for this step.
Step 8: L-Cystathionine <=> L-Homocysteine. L-Cystathionine + H2O <=> L-Homocysteine + Ammonia + Pyruvate (R01286, EC 4.4.1.13). Catalysed by cysteine-S-conjugate beta-lyase: SLGD_02501; cysteine-S-conjugate beta-lyase: SLGD_00227.
Step 9: L-Homocysteine <=> L-Methionine. 5-Methyltetrahydrofolate + L-Homocysteine <=> Tetrahydrofolate + L-Methionine (R00946, EC 2.1.1.13). Catalysed by methionine synthase / methylenetetrahydrofolate reductase (NADH): SLGD_02502. Alternatively: 5-Methyltetrahydropteroyltri-L-glutamate + L-Homocysteine <=> Tetrahydropteroyltri-L-glutamate + L-Methionine (R04405, EC 2.1.1.14). Catalysed by 5-methyltetrahydropteroyltriglutamate--homocysteine methyltransferase: SLGD_02503.

Riboflavin biosynthesis, plants and bacteria, GTP => riboflavin/FMN/FAD (module M00125, complete in this genome)
Step 1: GTP <=> 2,5-Diamino-6-(5-phospho-D-ribosylamino)pyrimidin-4(3H)-one. GTP + 4 H2O <=> Formate + 2,5-Diamino-6-(5-phospho-D-ribosylamino)pyrimidin-4(3H)-one + 2 Orthophosphate (R00425, EC 3.5.4.25). Catalysed by 3,4-dihydroxy 2-butanone 4-phosphate synthase / GTP cyclohydrolase II: SLGD_01164.
Step 2: 2,5-Diamino-6-(5-phospho-D-ribosylamino)pyrimidin-4(3H)-one <=> 5-Amino-6-(5'-phosphoribosylamino)uracil. 2,5-Diamino-6-(5-phospho-D-ribosylamino)pyrimidin-4(3H)-one + H2O <=> 5-Amino-6-(5'-phosphoribosylamino)uracil + Ammonia (R03459, EC 3.5.4.26). Catalysed by diaminohydroxyphosphoribosylaminopyrimidine deaminase / 5-amino-6-(5-phosphoribosylamino)uracil reductase: SLGD_01162.
